Secondary Metabolites: Histidine Biosynthesis (SMP0467525)

Organism: Fusobacterium ulcerans ATCC 49185
Category: Metabolite Pathway / Metabolic
Propagated by homology from SMP0001000

Summary:
Histidine biosynthesis starts with a product of PRPP biosynthesis pathway, phosphoribosyl pyrophosphate which interacts with a hydrogen ion through an ATP phosphoribosyltransferase resulting in an pyrophosphate and a phosphoribosyl-ATP. The phosphoribosyl-ATP interacts with water through a phosphoribosyl-AMP cyclohydrolase / phosphoribosyl-ATP pyrophosphatase resulting in the release of pyrophosphate, hydrogen ion and a phosphoribosyl-AMP. The same enzyme proceeds to interact with phosphoribosyl-AMP and water resulting in a 1-(5'-Phosphoribosyl)-5-amino-4-imidazolecarboxamide. The product is then isomerized by a N-(5'-phospho-L-ribosyl-formimino)-5-amino-1-(5'-phosphoribosyl)-4-imidazolecarboxamide isomerase resulting in a PhosphoribosylformiminoAICAR-phosphate, which reacts with L-glutamine through an imidazole glycerol phosphate synthase resulting in a L-glutamic acid, hydrogen ion, 5-aminoimidazole-4-carboxamide and a D-erythro-imidazole-glycerol-phosphate. D-erythro-imidazole-glycerol-phosphate reacts with a imidazoleglycerol-phosphate dehydratase / histidinol-phosphatase, dehydrating the compound and resulting in a imidazole acetol-phosphate. Next, imidazole acetol-phosphate reacts with L-glutamic acid through a histidinol-phosphate aminotransferase, releasing oxoglutaric acid and L-histidinol-phosphate. The latter compound interacts with water and a imidazoleglycerol-phosphate dehydratase / histidinol-phosphatase resulting in L-histidinol and phosphate. L-histidinol interacts with a NAD-driven histidinol dehydrogenase resulting in a Histidinal. Histidinal in turn reacts with water in a NAD driven histidinal dehydrogenase resulting in L-Histidine. L-Histidine then represses ATP phosphoribosyltransferase, regulation its own biosynthesis.